SRR9220035.asm1 (Gibbons-Lab/2021_microbiome_course_data): Transport of unknown mechanism
Organism: an organism or community that the file does not name
6 reactions.
The model file names no subsystems; reactions are grouped by the subsystem or pathway that their identifiers have in BiGG, VMH, KEGG or MetaCyc, so a group may be only a fragment of its pathway.

reaction | equation | compartment | EC | gene rule | PMID
Acetamide transport, extracellular | Acetamide [extracellular space] -> Acetamide [cytosol] | several | - | - | -
Release of biotin across the basolatral membrane | Biotin [cytosol] <-> Biotin [extracellular space] | several | - | - | -
DHPt | 4,5-dihydroxy-2,3-pentanedione [cytosol] -> 4,5-dihydroxy-2,3-pentanedione [extracellular space] | several | - | - | -
IBTOLt | Isobutanol [cytosol] -> Isobutanol [extracellular space] | several | - | - | -
Transport of (R)-Pantothenate | (R)-Pantothenate [extracellular space] <-> (R)-Pantothenate [cytosol] | several | - | - | -
Thiamine transprot (passive - red blood cell) | Thiamin [extracellular space] <-> Thiamin [cytosol] | several | - | - | -